D-Glutamine and D-glutamate metabolism in Listeria monocytogenes serotype 1/2a str. 10-1046
Subsystem of 1196189.3 (emmamglass/PATHGENN), a genome-scale metabolic model of Listeria monocytogenes serotype 1/2a str. 10-1046. It holds 3 reactions and 3 genes.
The model file names no subsystems; reactions are grouped by the subsystem or pathway that their identifiers have in BiGG, VMH, KEGG or MetaCyc, so a group may be only a fragment of its pathway.
Gene identifiers with a prefix, such as lmo:lmo1237, appear to be sequence matches in KEGG and can belong to other species.

1. Glutamate Racemase (rxn00193_c), EC 5.1.1.3
   L-Glutamate ⇌ D-Glutamate  (cytosol)
   Genes: lmo:lmo1237

2. UDP-N-acetylmuramoyl-L-alanine:D-glutamate ligase(ADP-forming) (rxn02008_c), EC 6.3.2.9
   UDP-N-acetylmuramoyl-L-alanine + ATP + D-Glutamate → UDP-N-acetylmuramoyl-L-alanyl-D-glutamate + ADP + Phosphate + H+  (cytosol)
   Genes: lmn:LM5578_2239

3. UDP-N-acetylmuramate:L-alanine ligase (ADP-forming) (rxn02286_c), EC 6.3.2.8
   UDP-MurNAc + ATP + L-Alanine → UDP-N-acetylmuramoyl-L-alanine + ADP + Phosphate + H+  (cytosol)
   Genes: lmn:LM5578_1752